1496.17314.PATRIC.KEGGprot.bhi (csbl/cdifficile_diet_interactions): Citrate cycle (TCA cycle)
Organism: an organism or community that the file does not name
5 reactions and 5 genes.
The model file names no subsystems; reactions are grouped by the subsystem or pathway that their identifiers have in BiGG, VMH, KEGG or MetaCyc, so a group may be only a fragment of its pathway.
The model names genes by KEGG entries, such as cdf:CD630_00210. These are probably homologs, not this organism's own genes.

1. Pyruvic Carboxylase, EC 6.4.1.1
   ATP + Pyruvate + H2CO3 => ADP + Phosphate + Oxaloacetate + H+  (cytosol)
   Genes: cdf:CD630_00210

2. Fumarate Hydratase, EC 4.2.1.2
   L-Malate <=> H2O + Fumarate  (cytosol)
   Genes: cdf:CD630_10030 or cdf:CD630_10040

3. Complex_II, EC 1.3.5.1
   Q + Succinate <=> QH2 + Fumarate  (cytosol)
   Genes: abae:CL176_02520

4. Aconitate Hydratase, EC 4.2.1.3, 4.2.1.4
   Citrate <=> H2O + cis-Aconitate  (cytosol)
   Genes: cdf:CD630_08330

5. Aconitate Hydratase, Cytoplasmic, Putative / Citrate Hydro-Lyase/Aconitase, Putative, EC 4.2.1.3
   cis-Aconitate + H2O <=> Isocitrate  (cytosol)
   Genes: cdf:CD630_08330

Genes: cdf:CD630_00210, cdf:CD630_10030, cdf:CD630_10040, abae:CL176_02520, cdf:CD630_08330